One subsystem of KBase model GCF_000011905.1, a genome-scale metabolic model of Dehalococcoides mccartyi 195: 11 reactions and 9 genes.
The model file names no subsystems; reactions are grouped by the subsystem or pathway that their identifiers have in BiGG, VMH, KEGG or MetaCyc, so a group may be only a fragment of its pathway.

- CoA + apo-ACP ⇌ Adenosine 3-5-bisphosphate + ACP in the cytosol. CoA:apo-[acyl-carrier-protein] pantetheinephosphotransferase (EC 2.7.8.-, 2.7.8.7), encoded by acpS [DET_RS02420].
- ATP + PAN ⇌ ADP + H+ + 4-phosphopantothenate in the cytosol. ATP:pantothenate 4'-phosphotransferase (EC 2.7.1.33), encoded by DET_RS02340.
- CTP + L-Cysteine + 4-phosphopantothenate → PPi + CMP + 2 H+ + (R)-4'-Phosphopantothenoyl-L-cysteine in the cytosol. (R)-4'-Phosphopantothenate:L-cysteine ligase (EC 6.3.2.5), encoded by coaBC [DET_RS02345].
- H+ + (R)-4'-Phosphopantothenoyl-L-cysteine → CO2 + Phosphopantetheine in the cytosol. N-[(R)-4'-Phosphopantothenoyl]-L-cysteine carboxy-lyase (EC 4.1.1.36), encoded by coaBC [DET_RS02345].
- ATP + Phosphopantetheine ⇌ PPi + Dephospho-CoA in the cytosol. ATP:pantetheine-4'-phosphate adenylyltransferase (EC 2.7.7.3), encoded by coaD [DET_RS01090].
- ATP + Dephospho-CoA → ADP + CoA + H+ in the cytosol. ATP:dephospho-CoA 3'-phosphotransferase (EC 2.7.1.24), encoded by coaE [DET_RS06780] or DET_RS02265.
- ATP + L-Cysteine + 4-phosphopantothenate → PPi + AMP + 2 H+ + (R)-4'-Phosphopantothenoyl-L-cysteine in the cytosol. (R)-4'-Phosphopantothenate:L-cysteine ligase (EC 6.3.2.5, 6.3.2.51), encoded by coaBC [DET_RS02345].
- NADP + Pantoate ⇌ NADPH + H+ + 2-Dehydropantoate in the cytosol. (R)-Pantoate:NADP+ 2-oxidoreductase (EC 1.1.1.169), encoded by ilvC [DET_RS04335].
- H2O + 3-Methyl-2-oxobutanoate + 5-10-Methylenetetrahydrofolate ⇌ Tetrahydrofolate + 2-Dehydropantoate in the cytosol. 5,10-Methylenetetrahydrofolate:3-methyl-2-oxobutanoate hydroxymethyltransferase (EC 2.1.2.11), encoded by panB [DET_RS04170].
- NADPH + H+ + ALCTT ⇌ NADP + 2,3-Dihydroxy-isovalerate in the cytosol. 2,3-Dihydroxy-3-methylbutanoate:NADP+ oxidoreductase (isomerizing) (EC 1.1.1.86), encoded by ilvC [DET_RS04335].
- 2,3-Dihydroxy-isovalerate → H2O + 3-Methyl-2-oxobutanoate in the cytosol. 2,3-Dihydroxy-3-methylbutanoate hydro-lyase (EC 4.2.1.9), encoded by ilvD [DET_RS04350].

Subsystem: Pantothenate and CoA biosynthesis